Transport, extracellular in Erysipelotrichaceae bacterium 21 3
Subsystem of AGORA2 Erysipelotrichaceae bacterium 21 3, a genome-scale metabolic model of Erysipelotrichaceae bacterium 21 3, version 2.01. It holds 109 reactions and 252 genes.

1. Acetaldehyde Reversible Transport
   Acetaldehyde [extracellular space] ⇌ Acetaldehyde [cytosol]

2. N-Acetyl-D-glucosamine transport via PEP:Pyr PTS, EC 2.7.1.69
   N-acetyl-D-glucosamine [extracellular space] + Phosphoenolpyruvate [cytosol] → N-acetyl-D-glucosamine 6-phosphate(2-) [cytosol] + Pyruvate [cytosol]
   Genes: unknown genes and HMPREF0982_RS06240 and unknown gene

3. acetate transporter
   Acetate [extracellular space] ⇌ Acetate [cytosol]

4. Adenosylcobalamin transport via ABC system
   Adenosylcobalamin [extracellular space] + ATP [cytosol] + H2O [cytosol] → Adenosylcobalamin [cytosol] + ADP [cytosol] + H+ [cytosol] + phosphate [cytosol]
   Genes: unknown genes and HMPREF0982_RS13265

5. L-alanyl-L-aspartate transport via ABC system
   L-alanyl-L-aspartate [extracellular space] + ATP [cytosol] + H2O [cytosol] → ADP [cytosol] + L-alanyl-L-aspartate [cytosol] + H+ [cytosol] + phosphate [cytosol]
   Genes: (HMPREF0982_RS06250 or HMPREF0982_RS08500) or (HMPREF0982_RS06260 or HMPREF0982_RS08510) or (HMPREF0982_RS08505 or HMPREF0982_RS06255) or HMPREF0982_RS06270 or HMPREF0982_RS08440

6. L-alanyl-L-glutamine transport via ABC system
   L-alanyl-L-glutamine [extracellular space] + ATP [cytosol] + H2O [cytosol] → ADP [cytosol] + L-alanyl-L-glutamine [cytosol] + H+ [cytosol] + phosphate [cytosol]
   Genes: (HMPREF0982_RS08500 or HMPREF0982_RS06250) or (HMPREF0982_RS06260 or HMPREF0982_RS08510) or (HMPREF0982_RS06255 or HMPREF0982_RS08505) or HMPREF0982_RS06270 or HMPREF0982_RS08440

7. L-alanyl-L-glutamate transport via ABC system
   L-alanyl-L-glutamate [extracellular space] + ATP [cytosol] + H2O [cytosol] → ADP [cytosol] + L-alanyl-L-glutamate [cytosol] + H+ [cytosol] + phosphate [cytosol]
   Genes: (HMPREF0982_RS08500 or HMPREF0982_RS06250) or (HMPREF0982_RS06260 or HMPREF0982_RS08510) or (HMPREF0982_RS08505 or HMPREF0982_RS06255) or HMPREF0982_RS06270 or HMPREF0982_RS08440

8. L-alanylglycine transport via ABC system
   L-alanylglycine [extracellular space] + ATP [cytosol] + H2O [cytosol] → ADP [cytosol] + L-alanylglycine [cytosol] + H+ [cytosol] + phosphate [cytosol]
   Genes: (HMPREF0982_RS08500 or HMPREF0982_RS06250) or (HMPREF0982_RS08510 or HMPREF0982_RS06260) or (HMPREF0982_RS06255 or HMPREF0982_RS08505) or HMPREF0982_RS06270 or HMPREF0982_RS08440

9. L-alanyl-L-histidine transport via ABC system
   L-alanyl-L-histidine [extracellular space] + ATP [cytosol] + H2O [cytosol] → ADP [cytosol] + L-alanyl-L-histidine [cytosol] + H+ [cytosol] + phosphate [cytosol]
   Genes: (HMPREF0982_RS08500 or HMPREF0982_RS06250) or (HMPREF0982_RS06260 or HMPREF0982_RS08510) or (HMPREF0982_RS06255 or HMPREF0982_RS08505) or HMPREF0982_RS06270 or HMPREF0982_RS08440

10. L-alanyl-L-leucine transport via ABC system
   L-alanyl-L-leucine [extracellular space] + ATP [cytosol] + H2O [cytosol] → ADP [cytosol] + L-alanyl-L-leucine [cytosol] + H+ [cytosol] + phosphate [cytosol]
   Genes: (HMPREF0982_RS08500 or HMPREF0982_RS06250) or (HMPREF0982_RS06260 or HMPREF0982_RS08510) or (HMPREF0982_RS08505 or HMPREF0982_RS06255) or HMPREF0982_RS06270 or HMPREF0982_RS08440

11. L-alanyl-L-threonine transport via ABC system
   L-alanyl-L-threonine [extracellular space] + ATP [cytosol] + H2O [cytosol] → ADP [cytosol] + L-alanyl-L-threonine [cytosol] + H+ [cytosol] + phosphate [cytosol]
   Genes: (HMPREF0982_RS06250 or HMPREF0982_RS08500) or (HMPREF0982_RS06260 or HMPREF0982_RS08510) or (HMPREF0982_RS06255 or HMPREF0982_RS08505) or HMPREF0982_RS06270 or HMPREF0982_RS08440

12. Alanine-Sodium symporter
   L-alanine [extracellular space] + Sodium [extracellular space] ⇌ L-alanine [cytosol] + Sodium [cytosol]
   Genes: HMPREF0982_RS15965

13. arbutin transport via PEP:Pyr PTS
   Arbutin [extracellular space] + Phosphoenolpyruvate [cytosol] → Arbutin 6-phosphate [cytosol] + Pyruvate [cytosol]
   Genes: unknown gene and (HMPREF0982_RS07480 or HMPREF0982_RS20485 or HMPREF0982_RS13185 or HMPREF0982_RS02630 or HMPREF0982_RS07920) and HMPREF0982_RS06240 and (HMPREF0982_RS02630 or HMPREF0982_RS07920 or HMPREF0982_RS07480 or HMPREF0982_RS20485 or HMPREF0982_RS13185) and (HMPREF0982_RS02630 or HMPREF0982_RS07920 or HMPREF0982_RS13185 or HMPREF0982_RS07480 or HMPREF0982_RS20485)

14. L-arabinose transport via ABC system, EC 3.6.3.17
   L-arabinose [extracellular space] + ATP [cytosol] + H2O [cytosol] → ADP [cytosol] + L-arabinose [cytosol] + H+ [cytosol] + phosphate [cytosol]
   Genes: unknown genes and HMPREF0982_RS18215) or (HMPREF0982_RS19050 or HMPREF0982_RS18760)

15. Biotin transport via ABC system
   ATP [cytosol] + Biotin [extracellular space] + H2O [cytosol] → ADP [cytosol] + Biotin [cytosol] + H+ [cytosol] + phosphate [cytosol]
   Genes: HMPREF0982_RS06390

16. Calcium transport via proton antiport, irreversible
   calcium(2+) [extracellular space] + H+ [cytosol] → calcium(2+) [cytosol] + H+ [extracellular space]

17. Cob(1)alamin transport via ABC system, EC 3.6.3.33
   ATP [cytosol] + Cob(I)alamin [extracellular space] + H2O [cytosol] → ADP [cytosol] + Cob(I)alamin [cytosol] + H+ [cytosol] + phosphate [cytosol]
   Genes: HMPREF0982_RS13265 and unknown genes

18. Cob(II)alamin transport via ABC system
   ATP [cytosol] + Cob(II)alamin [extracellular space] + H2O [cytosol] → ADP [cytosol] + Cob(II)alamin [cytosol] + H+ [cytosol] + phosphate [cytosol]
   Genes: HMPREF0982_RS13265 and unknown genes

19. cadmium transport out via ABC system, EC 3.6.3.3, 3.6.3.46
   ATP [cytosol] + Cadmium [cytosol] + H2O [cytosol] → ADP [cytosol] + Cadmium [extracellular space] + H+ [cytosol] + phosphate [cytosol]
   Genes: HMPREF0982_RS18915 or HMPREF0982_RS05805

20. cellobiose transport via PEPPyr PTS
   cellobiose [extracellular space] + Phosphoenolpyruvate [cytosol] → 6-Phospho-beta-D-glucosyl-(1,4)-D-glucose [cytosol] + Pyruvate [cytosol]
   Genes: ((HMPREF0982_RS19760 or HMPREF0982_RS06840 or HMPREF0982_RS16950 or HMPREF0982_RS13030 or HMPREF0982_RS10885 or HMPREF0982_RS10660 or HMPREF0982_RS10495 or HMPREF0982_RS19375 or HMPREF0982_RS13075 or HMPREF0982_RS08455 or HMPREF0982_RS21355 or HMPREF0982_RS13130 or HMPREF0982_RS01630 or HMPREF0982_RS11605) and (HMPREF0982_RS06845 or HMPREF0982_RS11610 or HMPREF0982_RS08450 or HMPREF0982_RS19755 or HMPREF0982_RS10875 or HMPREF0982_RS16000 or HMPREF0982_RS10895 or HMPREF0982_RS10150 or HMPREF0982_RS10490 or HMPREF0982_RS13040 or HMPREF0982_RS12995 or HMPREF0982_RS13080 or HMPREF0982_RS19390 or HMPREF0982_RS01625 or HMPREF0982_RS19365)) or (HMPREF0982_RS13070 or HMPREF0982_RS19380 or HMPREF0982_RS12990 or HMPREF0982_RS10890 or HMPREF0982_RS16955 or HMPREF0982_RS06835 or HMPREF0982_RS10500 or HMPREF0982_RS11600 or HMPREF0982_RS15990 or HMPREF0982_RS19765 or HMPREF0982_RS21360 or HMPREF0982_RS13025)

21. L-cysteinylglycine transport via ABC system
   ATP [cytosol] + L-cysteinylglycine [extracellular space] + H2O [cytosol] → ADP [cytosol] + L-cysteinylglycine [cytosol] + H+ [cytosol] + phosphate [cytosol]
   Genes: (HMPREF0982_RS08500 or HMPREF0982_RS06250) or (HMPREF0982_RS08510 or HMPREF0982_RS06260) or (HMPREF0982_RS08505 or HMPREF0982_RS06255) or HMPREF0982_RS06270 or HMPREF0982_RS08440

22. CO2 Transporter via Diffusion
   CO2 [extracellular space] ⇌ CO2 [cytosol]

23. cobalt transport in/out via permease (no H+)
   Co2+ [cytosol] ⇌ Co2+ [extracellular space]
   Genes: HMPREF0982_RS03515

24. chromate transport out via proton antiport
   chromate [cytosol] + H+ [extracellular space] ⇌ chromate [extracellular space] + H+ [cytosol]
   Genes: HMPREF0982_RS20910 or HMPREF0982_RS20905 or HMPREF0982_RS10265 or HMPREF0982_RS10260 or HMPREF0982_RS21495

25. M-diaminopimelic acid ABC transport
   meso-2,6-Diaminoheptanedioate [extracellular space] + ATP [cytosol] + H2O [cytosol] → meso-2,6-Diaminoheptanedioate [cytosol] + ADP [cytosol] + H+ [cytosol] + phosphate [cytosol]

26. Gemcitabine (2,2-difluorodeoxycytidine) Purine nucleoside ABC transporter
   ATP [cytosol] + Gemcitabine [extracellular space] + H2O [cytosol] → ADP [cytosol] + Gemcitabine [cytosol] + H+ [cytosol] + phosphate [cytosol]

27. 2,2-Difluorodeoxyuridine export
   2,2-Difluorodeoxyuridine [cytosol] → 2,2-Difluorodeoxyuridine [extracellular space]

28. Deoxyribose transport via ABC system
   ATP [cytosol] + 2-deoxy-D-ribose [extracellular space] + H2O [cytosol] → ADP [cytosol] + 2-deoxy-D-ribose [cytosol] + H+ [cytosol] + phosphate [cytosol]
   Genes: unknown genes and HMPREF0982_RS01055 and unknown gene

29. D-Lactate Transport via Proton Symport
   H+ [extracellular space] + D-lactate [extracellular space] ⇌ H+ [cytosol] + D-lactate [cytosol]

30. ethanol reversible transport via proton symport
   Ethanol [extracellular space] + H+ [extracellular space] ⇌ Ethanol [cytosol] + H+ [cytosol]

31. iron (II) transport via ABC system
   ATP [cytosol] + Fe2+ [extracellular space] + H2O [cytosol] → ADP [cytosol] + Fe2+ [cytosol] + H+ [cytosol] + phosphate [cytosol]
   Genes: HMPREF0982_RS20570 or HMPREF0982_RS03170 or HMPREF0982_RS20830 or HMPREF0982_RS20175

32. iron (III) transport via ABC system, EC 3.6.3.30
   ATP [cytosol] + Fe3+ [extracellular space] + H2O [cytosol] → ADP [cytosol] + Fe3+ [cytosol] + H+ [cytosol] + phosphate [cytosol]

33. Folate Transport via Proton Symport
   Folate [extracellular space] + H+ [extracellular space] ⇌ Folate [cytosol] + H+ [cytosol]

34. formate transport via diffusion
   Formate [extracellular space] ⇌ Formate [cytosol]

35. D-fructose transport via PEP:Pyr PTS
   D-Fructose [extracellular space] + Phosphoenolpyruvate [cytosol] → D-Fructose 1-phosphate [cytosol] + Pyruvate [cytosol]
   Genes: HMPREF0982_RS06240 and (HMPREF0982_RS09740 or HMPREF0982_RS11305 or HMPREF0982_RS06950 or HMPREF0982_RS16995 or HMPREF0982_RS19805 or HMPREF0982_RS06945 or HMPREF0982_RS08420) and unknown gene and (HMPREF0982_RS06945 or HMPREF0982_RS08420 or HMPREF0982_RS19805 or HMPREF0982_RS16995 or HMPREF0982_RS08425 or HMPREF0982_RS09740 or HMPREF0982_RS10630 or HMPREF0982_RS06950 or HMPREF0982_RS12260 or HMPREF0982_RS19810 or HMPREF0982_RS11305) and (HMPREF0982_RS09735 or HMPREF0982_RS16995 or HMPREF0982_RS06945 or HMPREF0982_RS10635 or HMPREF0982_RS19815 or HMPREF0982_RS06950 or HMPREF0982_RS11305 or HMPREF0982_RS08430)

36. fumarate reversible transport via symport
   Fumarate [extracellular space] + H+ [extracellular space] ⇌ Fumarate [cytosol] + H+ [cytosol]
   Genes: HMPREF0982_RS16495

37. Galactitol transport via PEP:Pyr PTS
   galactitol [extracellular space] + Phosphoenolpyruvate [cytosol] → Galactitol 1-phosphate [cytosol] + Pyruvate [cytosol]
   Genes: HMPREF0982_RS06240 and (HMPREF0982_RS19625 or HMPREF0982_RS12370 or HMPREF0982_RS12785) and (HMPREF0982_RS06765 or HMPREF0982_RS12800 or HMPREF0982_RS19615 or HMPREF0982_RS10215 or HMPREF0982_RS12380) and unknown gene and (HMPREF0982_RS12375 or HMPREF0982_RS12795 or HMPREF0982_RS06770 or HMPREF0982_RS12790)

38. D-glucosamine transport via PEP:Pyr PTS
   D-Glucosamine [extracellular space] + Phosphoenolpyruvate [cytosol] → D-Glucosamine 6-phosphate [cytosol] + Pyruvate [cytosol]
   Genes: unknown gene and HMPREF0982_RS06240

39. D-glucose transport via ABC system, EC 3.6.3.17
   ATP [cytosol] + D-glucose [extracellular space] + H2O [cytosol] → ADP [cytosol] + D-glucose [cytosol] + H+ [cytosol] + phosphate [cytosol]
   Genes: (unknown gene and HMPREF0982_RS18215 and unknown gene) or (HMPREF0982_RS18760 or HMPREF0982_RS19050)

40. D-glucose transport via PEP:Pyr PTS
   D-glucose [extracellular space] + Phosphoenolpyruvate [cytosol] → D-Glucose 6-phosphate [cytosol] + Pyruvate [cytosol]
   Genes: ((HMPREF0982_RS20545 or HMPREF0982_RS19305 or HMPREF0982_RS10930) and HMPREF0982_RS20545 and HMPREF0982_RS20545) or (HMPREF0982_RS20545 and HMPREF0982_RS20545 and HMPREF0982_RS06240 and unknown gene and (HMPREF0982_RS20545 or HMPREF0982_RS19305 or HMPREF0982_RS10930)) or ((HMPREF0982_RS10920 or HMPREF0982_RS09455) and (HMPREF0982_RS09455 or HMPREF0982_RS10920))

41. L-glutamine transport via ABC system, EC 3.6.3.21
   ATP [cytosol] + L-glutamine [extracellular space] + H2O [cytosol] → ADP [cytosol] + L-glutamine [cytosol] + H+ [cytosol] + phosphate [cytosol]
   Genes: HMPREF0982_RS20520 and unknown genes

42. Glycyl-L-asparagine transport via ABC system
   ATP [cytosol] + Glycyl-L-asparagine [extracellular space] + H2O [cytosol] → ADP [cytosol] + Glycyl-L-asparagine [cytosol] + H+ [cytosol] + phosphate [cytosol]
   Genes: (HMPREF0982_RS06250 or HMPREF0982_RS08500) or (HMPREF0982_RS08510 or HMPREF0982_RS06260) or (HMPREF0982_RS08505 or HMPREF0982_RS06255) or HMPREF0982_RS06270 or HMPREF0982_RS08440

43. Glycyl-L-aspartate transport via ABC system
   ATP [cytosol] + Glycyl-L-aspartate [extracellular space] + H2O [cytosol] → ADP [cytosol] + Glycyl-L-aspartate [cytosol] + H+ [cytosol] + phosphate [cytosol]
   Genes: (HMPREF0982_RS06250 or HMPREF0982_RS08500) or (HMPREF0982_RS08510 or HMPREF0982_RS06260) or (HMPREF0982_RS06255 or HMPREF0982_RS08505) or HMPREF0982_RS06270 or HMPREF0982_RS08440

44. Glycine betaine transport via ABC system
   ATP [cytosol] + glycine betaine [extracellular space] + H2O [cytosol] → ADP [cytosol] + glycine betaine [cytosol] + H+ [cytosol] + phosphate [cytosol]
   Genes: (HMPREF0982_RS10725 or HMPREF0982_RS15810 or HMPREF0982_RS19990) or HMPREF0982_RS19985

45. sn-Glycerol 3-phosphate transport via ABC system, EC 3.6.3.20
   ATP [cytosol] + Glycerol 3-phosphate [extracellular space] + H2O [cytosol] → ADP [cytosol] + Glycerol 3-phosphate [cytosol] + H+ [cytosol] + phosphate [cytosol]
   Genes: HMPREF0982_RS19175 or HMPREF0982_RS18255

46. Gly-Cys ABC transporter
   ATP [cytosol] + Gly-Cys [extracellular space] + H2O [cytosol] → ADP [cytosol] + Gly-Cys [cytosol] + H+ [cytosol] + phosphate [cytosol]
   Genes: (HMPREF0982_RS06250 or HMPREF0982_RS08500) or (HMPREF0982_RS08510 or HMPREF0982_RS06260) or (HMPREF0982_RS06255 or HMPREF0982_RS08505) or HMPREF0982_RS06270 or HMPREF0982_RS08440

47. Glycyl-L-glutamine transport via ABC system
   ATP [cytosol] + Glycyl-L-glutamine [extracellular space] + H2O [cytosol] → ADP [cytosol] + Glycyl-L-glutamine [cytosol] + H+ [cytosol] + phosphate [cytosol]
   Genes: (HMPREF0982_RS08500 or HMPREF0982_RS06250) or (HMPREF0982_RS08510 or HMPREF0982_RS06260) or (HMPREF0982_RS08505 or HMPREF0982_RS06255) or HMPREF0982_RS06270 or HMPREF0982_RS08440

48. Glycyl-L-glutamate transport via ABC system
   ATP [cytosol] + Glycyl-L-glutamate [extracellular space] + H2O [cytosol] → ADP [cytosol] + Glycyl-L-glutamate [cytosol] + H+ [cytosol] + phosphate [cytosol]
   Genes: (HMPREF0982_RS08500 or HMPREF0982_RS06250) or (HMPREF0982_RS06260 or HMPREF0982_RS08510) or (HMPREF0982_RS06255 or HMPREF0982_RS08505) or HMPREF0982_RS06270 or HMPREF0982_RS08440

49. Transport of Glycylleucine by the Apical Pept1 Amino Acid Transporters
   Glycylleucine [extracellular space] + H+ [extracellular space] → Glycylleucine [cytosol] + H+ [cytosol]
   Genes: (HMPREF0982_RS06250 or HMPREF0982_RS08500) or (HMPREF0982_RS06260 or HMPREF0982_RS08510) or (HMPREF0982_RS08505 or HMPREF0982_RS06255) or HMPREF0982_RS06270 or HMPREF0982_RS08440

50. Glycyl-L-methionine transport via ABC system
   ATP [cytosol] + Glycyl-L-methionine [extracellular space] + H2O [cytosol] → ADP [cytosol] + Glycyl-L-methionine [cytosol] + H+ [cytosol] + phosphate [cytosol]
   Genes: (HMPREF0982_RS08500 or HMPREF0982_RS06250) or (HMPREF0982_RS06260 or HMPREF0982_RS08510) or (HMPREF0982_RS06255 or HMPREF0982_RS08505) or HMPREF0982_RS06270 or HMPREF0982_RS08440

51. Glycyl-L-phenylalanine transport via ABC system
   ATP [cytosol] + Glycylphenylalanine [extracellular space] + H2O [cytosol] → ADP [cytosol] + Glycylphenylalanine [cytosol] + H+ [cytosol] + phosphate [cytosol]
   Genes: (HMPREF0982_RS06250 or HMPREF0982_RS08500) or (HMPREF0982_RS06260 or HMPREF0982_RS08510) or (HMPREF0982_RS06255 or HMPREF0982_RS08505) or HMPREF0982_RS06270 or HMPREF0982_RS08440

52. Glycyl-L-proline transport via ABC system
   ATP [cytosol] + Glycylproline [extracellular space] + H2O [cytosol] → ADP [cytosol] + Glycylproline [cytosol] + H+ [cytosol] + phosphate [cytosol]
   Genes: (HMPREF0982_RS08500 or HMPREF0982_RS06250) or (HMPREF0982_RS06260 or HMPREF0982_RS08510) or (HMPREF0982_RS06255 or HMPREF0982_RS08505) or HMPREF0982_RS06270 or HMPREF0982_RS08440

53. Glycyl-L-tyrosine transport via ABC system
   ATP [cytosol] + Glycyl-L-tyrosine [extracellular space] + H2O [cytosol] → ADP [cytosol] + Glycyl-L-tyrosine [cytosol] + H+ [cytosol] + phosphate [cytosol]
   Genes: (HMPREF0982_RS06250 or HMPREF0982_RS08500) or (HMPREF0982_RS08510 or HMPREF0982_RS06260) or (HMPREF0982_RS08505 or HMPREF0982_RS06255) or HMPREF0982_RS06270 or HMPREF0982_RS08440

54. H2O Transport via Diffusion
   H2O [extracellular space] ⇌ H2O [cytosol]

55. Heme transport via ABC system, EC 3.6.3.41
   ATP [cytosol] + H2O [cytosol] + Protoheme [extracellular space] → ADP [cytosol] + H+ [cytosol] + Protoheme [cytosol] + phosphate [cytosol]

56. Mercury (Hg+2) ABC transporter
   ATP [cytosol] + H2O [cytosol] + Hg2+ [cytosol] → ADP [cytosol] + H+ [cytosol] + Hg2+ [extracellular space] + phosphate [cytosol]
   Genes: HMPREF0982_RS18915 or HMPREF0982_RS05805

57. Hypoxanthine Transport
   Hypoxanthine [extracellular space] ⇌ Hypoxanthine [cytosol]
   Genes: HMPREF0982_RS05730 or HMPREF0982_RS16180

58. L-isoleucine transport via ABC system
   ATP [cytosol] + H2O [cytosol] + L-isoleucine [extracellular space] → ADP [cytosol] + H+ [cytosol] + L-isoleucine [cytosol] + phosphate [cytosol]
   Genes: HMPREF0982_RS08525 or HMPREF0982_RS08545 or HMPREF0982_RS08535 or (HMPREF0982_RS08910 or HMPREF0982_RS08915 or HMPREF0982_RS08530) or HMPREF0982_RS08540

59. L-isoleucine reversible transport via proton symport
   H+ [extracellular space] + L-isoleucine [extracellular space] ⇌ H+ [cytosol] + L-isoleucine [cytosol]
   Genes: HMPREF0982_RS08195 or (HMPREF0982_RS19155 or HMPREF0982_RS19160)

60. L-leucine transport via ABC system
   ATP [cytosol] + H2O [cytosol] + L-leucine [extracellular space] → ADP [cytosol] + H+ [cytosol] + L-leucine [cytosol] + phosphate [cytosol]
   Genes: HMPREF0982_RS08525 or HMPREF0982_RS08545 or HMPREF0982_RS08535 or (HMPREF0982_RS08915 or HMPREF0982_RS08910 or HMPREF0982_RS08530) or HMPREF0982_RS08540

61. L-leucine reversible transport via proton symport
   H+ [extracellular space] + L-leucine [extracellular space] ⇌ H+ [cytosol] + L-leucine [cytosol]
   Genes: HMPREF0982_RS08195 or (HMPREF0982_RS19160 or HMPREF0982_RS19155)

62. maltose transport via ABC system, EC 3.6.3.19
   ATP [cytosol] + H2O [cytosol] + Maltose [extracellular space] → ADP [cytosol] + H+ [cytosol] + Maltose [cytosol] + phosphate [cytosol]
   Genes: (HMPREF0982_RS18215 and unknown genes or (HMPREF0982_RS18760 or HMPREF0982_RS19050)

63. maltose transport via PEP:Pyr PTS
   Maltose [extracellular space] + Phosphoenolpyruvate [cytosol] → Maltose 6-phosphate [cytosol] + Pyruvate [cytosol]
   Genes: (HMPREF0982_RS09455 or HMPREF0982_RS10920) and (HMPREF0982_RS09455 or HMPREF0982_RS10920) and HMPREF0982_RS06240 and unknown gene

64. D-mannose transport via PEP:Pyr PTS
   D-Mannose [extracellular space] + Phosphoenolpyruvate [cytosol] → D-Mannose 6-phosphate [cytosol] + Pyruvate [cytosol]
   Genes: (HMPREF0982_RS09970 or HMPREF0982_RS12590 or HMPREF0982_RS10405 or HMPREF0982_RS20445 or HMPREF0982_RS07425 or HMPREF0982_RS13150 or HMPREF0982_RS18990 or HMPREF0982_RS13350 or HMPREF0982_RS08700 or HMPREF0982_RS08805 or HMPREF0982_RS12060 or HMPREF0982_RS20555 or HMPREF0982_RS16850 or HMPREF0982_RS10060 or HMPREF0982_RS09640 or HMPREF0982_RS03245 or HMPREF0982_RS07685 or HMPREF0982_RS11010 or HMPREF0982_RS15720 or HMPREF0982_RS11900 or HMPREF0982_RS09290 or HMPREF0982_RS15040 or HMPREF0982_RS09900) or (unknown gene and (HMPREF0982_RS20465 or HMPREF0982_RS15060 or HMPREF0982_RS08815 or HMPREF0982_RS10830 or HMPREF0982_RS10075 or HMPREF0982_RS09650 or HMPREF0982_RS12255 or HMPREF0982_RS07700 or HMPREF0982_RS09300 or HMPREF0982_RS09985 or HMPREF0982_RS11020 or HMPREF0982_RS16865 or HMPREF0982_RS20565 or HMPREF0982_RS09375 or HMPREF0982_RS13335 or HMPREF0982_RS13340 or HMPREF0982_RS15740 or HMPREF0982_RS08695 or HMPREF0982_RS09655 or HMPREF0982_RS12265 or HMPREF0982_RS09305 or HMPREF0982_RS11915 or HMPREF0982_RS19265 or HMPREF0982_RS19010) and (HMPREF0982_RS09975 or HMPREF0982_RS09645 or HMPREF0982_RS11895 or HMPREF0982_RS10065 or HMPREF0982_RS12255 or HMPREF0982_RS19285 or HMPREF0982_RS20560 or HMPREF0982_RS15045 or HMPREF0982_RS07690 or HMPREF0982_RS18995 or HMPREF0982_RS15725 or HMPREF0982_RS07420 or HMPREF0982_RS08705 or HMPREF0982_RS10400 or HMPREF0982_RS12265 or HMPREF0982_RS16415 or HMPREF0982_RS16855 or HMPREF0982_RS20450 or HMPREF0982_RS13345 or HMPREF0982_RS08810 or HMPREF0982_RS12585 or HMPREF0982_RS13145) and (HMPREF0982_RS10760 or HMPREF0982_RS09980 or HMPREF0982_RS10830 or HMPREF0982_RS10825 or HMPREF0982_RS16860 or HMPREF0982_RS09650 or HMPREF0982_RS12255 or HMPREF0982_RS09300 or HMPREF0982_RS12580 or HMPREF0982_RS11020 or HMPREF0982_RS13140 or HMPREF0982_RS07695 or HMPREF0982_RS20565 or HMPREF0982_RS09910 or HMPREF0982_RS11890 or HMPREF0982_RS15050 or HMPREF0982_RS13340 or HMPREF0982_RS10070 or HMPREF0982_RS03215 or HMPREF0982_RS20455 or HMPREF0982_RS12265) and HMPREF0982_RS06240)

65. L-methionyl-L-alanine transport via ABC system
   ATP [cytosol] + H2O [cytosol] + L-methionyl-L-alanine [extracellular space] → ADP [cytosol] + H+ [cytosol] + L-methionyl-L-alanine [cytosol] + phosphate [cytosol]
   Genes: (HMPREF0982_RS08500 or HMPREF0982_RS06250) or (HMPREF0982_RS08510 or HMPREF0982_RS06260) or (HMPREF0982_RS06255 or HMPREF0982_RS08505) or HMPREF0982_RS06270 or HMPREF0982_RS08440

66. D-methionine transport via ABC system
   ATP [cytosol] + H2O [cytosol] + D-Methionine [extracellular space] → ADP [cytosol] + H+ [cytosol] + D-Methionine [cytosol] + phosphate [cytosol]
   Genes: HMPREF0982_RS03115 and unknown gene and HMPREF0982_RS03110

67. L-methionine S-oxide transport via ABC system
   ATP [cytosol] + H2O [cytosol] + L-Methionine Sulfoxide [extracellular space] → ADP [cytosol] + H+ [cytosol] + L-Methionine Sulfoxide [cytosol] + phosphate [cytosol]
   Genes: HMPREF0982_RS03110 and unknown gene and HMPREF0982_RS03115

68. L-methionine R-oxide transport via ABC system
   ATP [cytosol] + H2O [cytosol] + L-methionine-R-sulfoxide [extracellular space] → ADP [cytosol] + H+ [cytosol] + L-methionine-R-sulfoxide [cytosol] + phosphate [cytosol]
   Genes: unknown gene and HMPREF0982_RS03110 and HMPREF0982_RS03115

69. L-methionine transport via ABC system
   ATP [cytosol] + H2O [cytosol] + L-methionine [extracellular space] → ADP [cytosol] + H+ [cytosol] + L-methionine [cytosol] + phosphate [cytosol]
   Genes: HMPREF0982_RS03115 and unknown gene and HMPREF0982_RS03110

70. Menaquinone secretion (menaquinone 7)
   Menaquinone 7 [extracellular space] → Menaquinone 7 [cytosol]

71. mannitol transport via PEP:Pyr PTS
   D-Mannitol [extracellular space] + Phosphoenolpyruvate [cytosol] → D-Mannitol 1-phosphate [cytosol] + Pyruvate [cytosol]
   Genes: unknown gene and (HMPREF0982_RS19415 or HMPREF0982_RS10475 or HMPREF0982_RS10295 or HMPREF0982_RS10340 or HMPREF0982_RS06505) and (HMPREF0982_RS06515 or HMPREF0982_RS19425) and HMPREF0982_RS06240 and (HMPREF0982_RS06515 or HMPREF0982_RS19425)

72. manganese transport in via proton symport
   H+ [extracellular space] + Mn2+ [extracellular space] → H+ [cytosol] + Mn2+ [cytosol]

73. Transport of Ammonium ion, EC 3.2.1.18
   Ammonium [extracellular space] ⇌ Ammonium [cytosol]

74. NMN permease
   NMN [extracellular space] → NMN [cytosol]
   Genes: HMPREF0982_RS19600

75. nitrate transport via ABC system
   ATP [cytosol] + H2O [cytosol] + Nitrate [extracellular space] → ADP [cytosol] + H+ [cytosol] + Nitrate [cytosol] + phosphate [cytosol]
   Genes: HMPREF0982_RS02875

76. O2 transport in via diffusion
   O2 [extracellular space] → O2 [cytosol]

77. Lead (Pb+2) ABC transporter
   ATP [cytosol] + H2O [cytosol] + Lead [cytosol] → ADP [cytosol] + H+ [cytosol] + Lead [extracellular space] + phosphate [cytosol]
   Genes: HMPREF0982_RS18915 or HMPREF0982_RS05805

78. L-phenylalanine reversible transport via proton symport
   H+ [extracellular space] + L-phenylalanine [extracellular space] ⇌ H+ [cytosol] + L-phenylalanine [cytosol]

79. phosphate transport via ABC system, EC 3.6.3.27
   ATP [cytosol] + H2O [cytosol] + phosphate [extracellular space] → ADP [cytosol] + H+ [cytosol] + 2 phosphate [cytosol]
   Genes: HMPREF0982_RS00065 and HMPREF0982_RS00060 and HMPREF0982_RS00070 and (HMPREF0982_RS10175 or HMPREF0982_RS00055)

80. PIt7ir
   3 Sodium [extracellular space] + phosphate [extracellular space] → 3 Sodium [cytosol] + phosphate [cytosol]
   Genes: HMPREF0982_RS04510 or HMPREF0982_RS00080 or HMPREF0982_RS04505

81. Pantothenate sodium symporter
   Sodium [extracellular space] + (R)-Pantothenate [extracellular space] → Sodium [cytosol] + (R)-Pantothenate [cytosol]

82. 3-phenylpropionate transport via proton symport, reversible
   H+ [extracellular space] + Phenylpropanoate [extracellular space] ⇌ H+ [cytosol] + Phenylpropanoate [cytosol]
   Genes: HMPREF0982_RS00635

83. L-proline transport via ABC system
   ATP [cytosol] + H2O [cytosol] + L-proline [extracellular space] → ADP [cytosol] + H+ [cytosol] + phosphate [cytosol] + L-proline [cytosol]
   Genes: (HMPREF0982_RS10725 or HMPREF0982_RS15810 or HMPREF0982_RS19990) or HMPREF0982_RS19985

84. Putrescine-ABC transport, EC 3.6.3.31
   ATP [cytosol] + H2O [cytosol] + Putrescine [extracellular space] → ADP [cytosol] + H+ [cytosol] + phosphate [cytosol] + Putrescine [cytosol]
   Genes: unknown genes and HMPREF0982_RS21525 and unknown gene and HMPREF0982_RS21530 and unknown gene and HMPREF0982_RS21520

85. riboflavin transport in via proton symport reversible
   H+ [extracellular space] + Riboflavin [extracellular space] ⇌ H+ [cytosol] + Riboflavin [cytosol]
   Genes: HMPREF0982_RS09620 or HMPREF0982_RS21590

86. salicin transport via PEP:Pyr PTS
   Phosphoenolpyruvate [cytosol] + Salicin [extracellular space] → Pyruvate [cytosol] + Salicin 6-phosphate [cytosol]
   Genes: HMPREF0982_RS06240 and (HMPREF0982_RS13185 or HMPREF0982_RS07480 or HMPREF0982_RS20485 or HMPREF0982_RS02630 or HMPREF0982_RS07920) and unknown gene and (HMPREF0982_RS13185 or HMPREF0982_RS20485 or HMPREF0982_RS07480 or HMPREF0982_RS07920 or HMPREF0982_RS02630) and (HMPREF0982_RS13185 or HMPREF0982_RS20485 or HMPREF0982_RS07480 or HMPREF0982_RS02630 or HMPREF0982_RS07920)

87. D sorbitol transport via PEPPyr PTS
   Phosphoenolpyruvate [cytosol] + D-glucitol [extracellular space] → Pyruvate [cytosol] + D-Sorbitol 6-phosphate [cytosol]
   Genes: HMPREF0982_RS06240 and (HMPREF0982_RS17105 or HMPREF0982_RS11950) and (HMPREF0982_RS17100 or HMPREF0982_RS11960 or HMPREF0982_RS17080 or HMPREF0982_RS11955) and (HMPREF0982_RS17075 or HMPREF0982_RS17095) and unknown gene

88. sulfate transport in via proton symport
   H+ [extracellular space] + sulfate [extracellular space] ⇌ H+ [cytosol] + sulfate [cytosol]

89. spermidine transport via ABC system, EC 3.6.3.31
   ATP [cytosol] + H2O [cytosol] + Spermidine [extracellular space] → ADP [cytosol] + H+ [cytosol] + phosphate [cytosol] + Spermidine [cytosol]
   Genes: unknown genes and HMPREF0982_RS21530 and HMPREF0982_RS21520 and unknown genes and HMPREF0982_RS21525

90. succinate transport via proton symport
   H+ [extracellular space] + Succinate [extracellular space] ⇌ H+ [cytosol] + Succinate [cytosol]

91. sucrose transport via PEP:Pyr PTS, EC 2.7.1.69
   Phosphoenolpyruvate [cytosol] + Sucrose [extracellular space] → Pyruvate [cytosol] + Sucrose 6-phosphate [cytosol]
   Genes: unknown genes and HMPREF0982_RS06240 and unknown gene

92. taurine transport via ABC system, EC 3.6.3.36
   ATP [cytosol] + H2O [cytosol] + Taurine [extracellular space] → ADP [cytosol] + H+ [cytosol] + phosphate [cytosol] + Taurine [cytosol]
   Genes: HMPREF0982_RS02875

93. thiamine transport via ABC system
   ATP [cytosol] + H2O [cytosol] + Thiamin [extracellular space] → ADP [cytosol] + H+ [cytosol] + phosphate [cytosol] + Thiamin [cytosol]
   Genes: HMPREF0982_RS09515 and unknown genes

94. trehalose transport via PEP:Pyr PTS, EC 2.7.1.69
   Phosphoenolpyruvate [cytosol] + Trehalose [extracellular space] → Pyruvate [cytosol] + alpha,alpha-Trehalose 6-phosphate [cytosol]
   Genes: HMPREF0982_RS11720 and HMPREF0982_RS06240 and unknown gene and HMPREF0982_RS11720

95. L-tyrosine reversible transport via proton symport
   H+ [extracellular space] + L-tyrosine [extracellular space] ⇌ H+ [cytosol] + L-tyrosine [cytosol]

96. uracil transport in via proton symport reversible
   H+ [extracellular space] + uracil [extracellular space] ⇌ H+ [cytosol] + uracil [cytosol]
   Genes: HMPREF0982_RS03960

97. L-valine transport via ABC system
   ATP [cytosol] + H2O [cytosol] + L-valine [extracellular space] → ADP [cytosol] + H+ [cytosol] + phosphate [cytosol] + L-valine [cytosol]
   Genes: HMPREF0982_RS08525 or HMPREF0982_RS08545 or HMPREF0982_RS08535 or (HMPREF0982_RS08910 or HMPREF0982_RS08915 or HMPREF0982_RS08530) or HMPREF0982_RS08540

98. L-valine reversible transport via proton symport
   H+ [extracellular space] + L-valine [extracellular space] ⇌ H+ [cytosol] + L-valine [cytosol]
   Genes: HMPREF0982_RS08195 or (HMPREF0982_RS19155 or HMPREF0982_RS19160)

99. zinc transport via ABC system, EC 3.6.3.5
   ATP [cytosol] + H2O [cytosol] + Zinc [extracellular space] → ADP [cytosol] + H+ [cytosol] + phosphate [cytosol] + Zinc [cytosol]
   Genes: unknown genes and HMPREF0982_RS02995

100. Major Facilitator(MFS) TCDB:2.A.1.14.6
   Chloride [extracellular space] ⇌ Chloride [cytosol]
   Genes: HMPREF0982_RS17355

101. Copper transport via ABC system, EC 3.6.3.4
   ATP [cytosol] + Cu2+ [extracellular space] + H2O [cytosol] → ADP [cytosol] + Cu2+ [cytosol] + H+ [cytosol] + phosphate [cytosol]
   Genes: HMPREF0982_RS18915 or HMPREF0982_RS05805

102. Copper export via ATPase, EC 3.6.3, 3.6.3.4
   ATP [cytosol] + Cu2+ [cytosol] + H2O [cytosol] → ADP [cytosol] + Cu2+ [extracellular space] + H+ [cytosol] + phosphate [cytosol]
   Genes: HMPREF0982_RS18915 or HMPREF0982_RS05805

103. H+/K+ Gastric/Non-Gastric P-ATPase And ABC ATPase, EC 3.6.3.10, 3.6.3.12
   ATP [cytosol] + H2O [cytosol] + potassium [extracellular space] → ADP [cytosol] + H+ [extracellular space] + potassium [cytosol] + phosphate [cytosol]
   Genes: HMPREF0982_RS03570 or HMPREF0982_RS03575 or HMPREF0982_RS03565

104. potassium transport via uniport reversible (facilitated diffusion)
   potassium [extracellular space] ⇌ potassium [cytosol]

105. potassium proton antiporter irreversible
   H+ [extracellular space] + potassium [cytosol] → H+ [cytosol] + potassium [extracellular space]
   Genes: HMPREF0982_RS04485 or HMPREF0982_RS03590 or (HMPREF0982_RS03595 or HMPREF0982_RS03600 or HMPREF0982_RS04480)

106. magnesium transport via ABC system, EC 3.6.3.2
   ATP [cytosol] + H2O [cytosol] + magnesium [extracellular space] → ADP [cytosol] + H+ [cytosol] + magnesium [cytosol] + phosphate [cytosol]

107. magnesium transport in/out via permease (no H+)
   magnesium [cytosol] ⇌ magnesium [extracellular space]
   Genes: HMPREF0982_RS03515

108. D-ribose transport out via ABC system
   ATP [cytosol] + H2O [cytosol] + D-ribose [cytosol] → ADP [cytosol] + H+ [cytosol] + phosphate [cytosol] + D-ribose [extracellular space]
   Genes: unknown genes and HMPREF0982_RS01055

109. D-ribose transport via ABC system, EC 3.6.3.17
   ATP [cytosol] + H2O [cytosol] + D-ribose [extracellular space] → ADP [cytosol] + H+ [cytosol] + phosphate [cytosol] + D-ribose [cytosol]
   Genes: unknown gene and HMPREF0982_RS01055 and unknown genes

Genes: HMPREF0982_RS06240, HMPREF0982_RS13265, HMPREF0982_RS06250, HMPREF0982_RS08500, HMPREF0982_RS06260, HMPREF0982_RS08510, HMPREF0982_RS08505, HMPREF0982_RS06255, HMPREF0982_RS06270, HMPREF0982_RS08440, HMPREF0982_RS15965, HMPREF0982_RS07480, HMPREF0982_RS20485, HMPREF0982_RS13185, HMPREF0982_RS02630, HMPREF0982_RS07920, HMPREF0982_RS18215, HMPREF0982_RS19050, HMPREF0982_RS18760, HMPREF0982_RS06390, HMPREF0982_RS18915, HMPREF0982_RS05805, HMPREF0982_RS19760, HMPREF0982_RS06840, HMPREF0982_RS16950, HMPREF0982_RS13030, HMPREF0982_RS10885, HMPREF0982_RS10660, HMPREF0982_RS10495, HMPREF0982_RS19375, HMPREF0982_RS13075, HMPREF0982_RS08455, HMPREF0982_RS21355, HMPREF0982_RS13130, HMPREF0982_RS01630, HMPREF0982_RS11605, HMPREF0982_RS06845, HMPREF0982_RS11610, HMPREF0982_RS08450, HMPREF0982_RS19755, HMPREF0982_RS10875, HMPREF0982_RS16000, HMPREF0982_RS10895, HMPREF0982_RS10150, HMPREF0982_RS10490, HMPREF0982_RS13040, HMPREF0982_RS12995, HMPREF0982_RS13080, HMPREF0982_RS19390, HMPREF0982_RS01625, HMPREF0982_RS19365, HMPREF0982_RS13070, HMPREF0982_RS19380, HMPREF0982_RS12990, HMPREF0982_RS10890, HMPREF0982_RS16955, HMPREF0982_RS06835, HMPREF0982_RS10500, HMPREF0982_RS11600, HMPREF0982_RS15990, HMPREF0982_RS19765, HMPREF0982_RS21360, HMPREF0982_RS13025, HMPREF0982_RS03515, HMPREF0982_RS20910, HMPREF0982_RS20905, HMPREF0982_RS10265, HMPREF0982_RS10260, HMPREF0982_RS21495, HMPREF0982_RS01055, HMPREF0982_RS20570, HMPREF0982_RS03170, HMPREF0982_RS20830, HMPREF0982_RS20175, HMPREF0982_RS09740, HMPREF0982_RS11305, HMPREF0982_RS06950, HMPREF0982_RS16995, HMPREF0982_RS19805, HMPREF0982_RS06945, HMPREF0982_RS08420, HMPREF0982_RS08425, HMPREF0982_RS10630, HMPREF0982_RS12260, HMPREF0982_RS19810, HMPREF0982_RS09735, HMPREF0982_RS10635, HMPREF0982_RS19815, HMPREF0982_RS08430, HMPREF0982_RS16495, HMPREF0982_RS19625, HMPREF0982_RS12370, HMPREF0982_RS12785, HMPREF0982_RS06765, HMPREF0982_RS12800, HMPREF0982_RS19615, HMPREF0982_RS10215, HMPREF0982_RS12380, HMPREF0982_RS12375, HMPREF0982_RS12795, HMPREF0982_RS06770, HMPREF0982_RS12790, HMPREF0982_RS20545, HMPREF0982_RS19305, HMPREF0982_RS10930, HMPREF0982_RS10920, HMPREF0982_RS09455, HMPREF0982_RS20520, HMPREF0982_RS10725, HMPREF0982_RS15810, HMPREF0982_RS19990, HMPREF0982_RS19985, HMPREF0982_RS19175, HMPREF0982_RS18255, HMPREF0982_RS03570, HMPREF0982_RS03575, HMPREF0982_RS03565, HMPREF0982_RS05730, HMPREF0982_RS16180, HMPREF0982_RS08525, HMPREF0982_RS08545, HMPREF0982_RS08535, HMPREF0982_RS08910, HMPREF0982_RS08915, HMPREF0982_RS08530, HMPREF0982_RS08540, HMPREF0982_RS08195, HMPREF0982_RS19155, HMPREF0982_RS19160, HMPREF0982_RS04485, HMPREF0982_RS03590, HMPREF0982_RS03595, HMPREF0982_RS03600, HMPREF0982_RS04480, HMPREF0982_RS09970, HMPREF0982_RS12590, HMPREF0982_RS10405, HMPREF0982_RS20445, HMPREF0982_RS07425, HMPREF0982_RS13150, HMPREF0982_RS18990, HMPREF0982_RS13350, HMPREF0982_RS08700, HMPREF0982_RS08805, HMPREF0982_RS12060, HMPREF0982_RS20555, HMPREF0982_RS16850, HMPREF0982_RS10060, HMPREF0982_RS09640, HMPREF0982_RS03245, HMPREF0982_RS07685, HMPREF0982_RS11010, HMPREF0982_RS15720, HMPREF0982_RS11900, HMPREF0982_RS09290, HMPREF0982_RS15040, HMPREF0982_RS09900, HMPREF0982_RS20465, HMPREF0982_RS15060, HMPREF0982_RS08815, HMPREF0982_RS10830, HMPREF0982_RS10075, HMPREF0982_RS09650, HMPREF0982_RS12255, HMPREF0982_RS07700, HMPREF0982_RS09300, HMPREF0982_RS09985, HMPREF0982_RS11020, HMPREF0982_RS16865, HMPREF0982_RS20565, HMPREF0982_RS09375, HMPREF0982_RS13335, HMPREF0982_RS13340, HMPREF0982_RS15740, HMPREF0982_RS08695, HMPREF0982_RS09655, HMPREF0982_RS12265, HMPREF0982_RS09305, HMPREF0982_RS11915, HMPREF0982_RS19265, HMPREF0982_RS19010, HMPREF0982_RS09975, HMPREF0982_RS09645, HMPREF0982_RS11895, HMPREF0982_RS10065, HMPREF0982_RS19285, HMPREF0982_RS20560, HMPREF0982_RS15045, HMPREF0982_RS07690, HMPREF0982_RS18995, HMPREF0982_RS15725, HMPREF0982_RS07420, HMPREF0982_RS08705, HMPREF0982_RS10400, HMPREF0982_RS16415, HMPREF0982_RS16855, HMPREF0982_RS20450, HMPREF0982_RS13345, HMPREF0982_RS08810, HMPREF0982_RS12585, HMPREF0982_RS13145, HMPREF0982_RS10760, HMPREF0982_RS09980, HMPREF0982_RS10825, HMPREF0982_RS16860, HMPREF0982_RS12580, HMPREF0982_RS13140, HMPREF0982_RS07695, HMPREF0982_RS09910, HMPREF0982_RS11890, HMPREF0982_RS15050, HMPREF0982_RS10070, HMPREF0982_RS03215, HMPREF0982_RS20455, HMPREF0982_RS03115, HMPREF0982_RS03110, HMPREF0982_RS19415, HMPREF0982_RS10475, HMPREF0982_RS10295, HMPREF0982_RS10340, HMPREF0982_RS06505, HMPREF0982_RS06515, HMPREF0982_RS19425, HMPREF0982_RS19600, HMPREF0982_RS02875, HMPREF0982_RS00065, HMPREF0982_RS00060, HMPREF0982_RS00070, HMPREF0982_RS10175, HMPREF0982_RS00055, HMPREF0982_RS04510, HMPREF0982_RS00080, HMPREF0982_RS04505, HMPREF0982_RS00635, HMPREF0982_RS21525, HMPREF0982_RS21530, HMPREF0982_RS21520, HMPREF0982_RS09620, HMPREF0982_RS21590, HMPREF0982_RS17105, HMPREF0982_RS11950, HMPREF0982_RS17100, HMPREF0982_RS11960, HMPREF0982_RS17080, HMPREF0982_RS11955, HMPREF0982_RS17075, HMPREF0982_RS17095, HMPREF0982_RS09515, HMPREF0982_RS11720, HMPREF0982_RS03960, HMPREF0982_RS02995, HMPREF0982_RS17355